AGORA2 Streptococcus mutans TCI 116: Methionine and cysteine metabolism
Organism: Streptococcus mutans TCI 116
25 reactions and 25 genes.

1. homoserine O-trans-acetylase, EC 2.3.1.31
   Acetyl-CoA + L-homoserine ⇌ O-Acetyl-L-homoserine + Coenzyme A  (cytosol)
   Genes: K5W_RS0102955

2. O-acetylhomoserine (thiol)-lyase, EC 2.5.1.49
   O-Acetyl-L-homoserine + Hydrogen sulfide → Acetate + proton + L-homocysteine  (cytosol)
   Genes: K5W_RS0105290 or WP_002262176.1

3. O-Acetyl-L-homoserine acetate-lyase, EC 2.5.1.49
   O-Acetyl-L-homoserine + Reduced thioredoxin + thiosulfate(2-) ⇌ Acetate + proton + L-homocysteine + Sulfite + Oxidized thioredoxin  (cytosol)
   Genes: K5W_RS0105290 or WP_002262176.1

4. cysteine synthase (Thiosulfate), EC 2.5.1.47
   O-Acetyl-L-serine + Reduced thioredoxin + thiosulfate(2-) ⇌ Acetate + L-cysteine + proton + Sulfite + Oxidized thioredoxin  (cytosol)
   Genes: K5W_RS0102180

5. Cysteine Desulfhydrase, EC 4.4.1.1
   L-cysteine + Water → Hydrogen sulfide + Ammonium + Pyruvate  (cytosol)
   Genes: WP_032497620.1 or K5W_RS0106675

6. cysteine synthase, EC 2.5.1.47
   O-Acetyl-L-serine + Hydrogen sulfide → Acetate + L-cysteine + proton  (cytosol)
   Genes: K5W_RS0102180

7. O-Acetyl-L-homoserine succinate-lyase (adding cysteine), EC 2.5.1.48
   O-Acetyl-L-homoserine + L-cysteine → Acetate + L-cystathionine + proton  (cytosol)
   Genes: WP_002262596.1 or K5W_RS0107600

8. cystathionine b-lyase, EC 4.4.1.8
   L-cystathionine + Water → L-homocysteine + Ammonium + Pyruvate  (cytosol)
   Genes: K5W_RS0106675 or WP_032497620.1

9. Adenosylhomocysteinase, EC 3.3.1.1
   S-Adenosyl-L-homocysteine + Water ⇌ Adenosine + L-homocysteine  (cytosol)
   Genes: I6L88_RS00675 [WP_002263473.1]

10. homocysteine S-methyltransferase, EC 2.1.1.10
   S-Adenosyl-L-methionine + L-homocysteine → S-Adenosyl-L-homocysteine + proton + L-methionine  (cytosol)
   Genes: mmuM [WP_002264316.1] or K5W_RS0104235

11. Methyltransferase, EC 2.1.1.-
   5 Methyltetrahydropteroyltri L glutamate + S-Adenosyl-L-homocysteine + proton ⇌ S-Adenosyl-L-methionine + Tetrahydropteroyltri L glutamate  (cytosol)
   Genes: K5W_RS0103900 or K5W_RS0106725

12. S-adenosyl-L-methionine:S-adenosyl-L-methionine 3-amino-3-carboxypropyltransferase
   3 S-Adenosyl-L-methionine ⇌ 3 5-Methylthioadenosine + 4 proton + Nicotianamine  (cytosol)
   Genes: K5W_RS0102180

13. S-adenosylhomocysteine nucleosidase reversible, EC 3.2.2.9
   S-Adenosyl-L-homocysteine + Water ⇌ Adenine + S-Ribosyl-L-homocysteine  (cytosol)
   Genes: K5W_RS0107390 and K5W_RS0107390

14. S-ribosylhomocysteine cleavage enzyme, EC 4.4.1.21
   S-Ribosyl-L-homocysteine → 4,5-dihydroxy-2,3-pentanedione + L-homocysteine  (cytosol)
   Genes: K5W_RS0102085 or WP_002263047.1

15. Homocysteine Methyltransferase, EC 2.1.1.10
   L-homocysteine + S-Methyl-L-methionine → proton + 2 L-methionine  (cytosol)
   Genes: mmuM [WP_002264316.1] or K5W_RS0104235

16. Methionine Adenosyltransferase, EC 2.5.1.6
   ATP + Water + L-methionine → S-Adenosyl-L-methionine + hydrogenphosphate + Diphosphate  (cytosol)
   Genes: K5W_RS0107120

17. L-methionine-S-oxide reductase, reversible, EC 1.8.4.13, 1.8.4.14
   L-Methionine Sulfoxide + Reduced thioredoxin ⇌ Water + L-methionine + Oxidized thioredoxin  (cytosol)
   Genes: K5W_RS0107345

18. 5 methyltetrahydropteroyltriglutamate homocysteine S methyltransferase, EC 2.1.1.14
   5 Methyltetrahydropteroyltri L glutamate + L-homocysteine → L-methionine + Tetrahydropteroyltri L glutamate  (cytosol)
   Genes: K5W_RS0103900 or K5W_RS0106725

19. 3-sulfolactate bisulfite-lyase
   3-Sulfolactate ⇌ proton + Pyruvate + Sulfite  (cytosol)
   Genes: WP_002262786.1 or K5W_RS0107255

20. O-succinylhomoserine lyase reversible, EC 4.2.99.9
   L-cysteine + O-Succinyl-L-homoserine ⇌ L-cystathionine + proton + Succinate  (cytosol)
   Genes: WP_002262596.1 or K5W_RS0107600

21. O-succinylhomoserine lyase (H2S), irreversible, EC 4.2.99.9
   Hydrogen sulfide + O-Succinyl-L-homoserine → proton + L-homocysteine + Succinate  (cytosol)
   Genes: K5W_RS0105290

22. homoserine O-succinyltransferase, EC 2.3.1.46
   L-homoserine + Succinyl-CoA → Coenzyme A + O-Succinyl-L-homoserine  (cytosol)
   Genes: K5W_RS0106630 or WP_002263079.1

23. O-succinylhomoserine lyase (elimination)
   Water + O-Succinyl-L-homoserine → 2-Oxobutanoate + proton + Ammonium + Succinate  (cytosol)
   Genes: WP_002262596.1 or K5W_RS0107600

24. 3-Mercaptolactate:NAD+ Oxidoreductase, EC 1.1.1.27
   3-Mercaptolactate + Nicotinamide adenine dinucleotide ⇌ proton + 3-mercaptopyruvate + Nicotinamide adenine dinucleotide - reduced  (cytosol)
   Genes: I6L88_RS03870 [WP_002262228.1] or K5W_RS0105020

25. Serine acetyltransferase (EC 2.3.1.30)
   Acetyl-CoA + L-serine → O-Acetyl-L-serine + Coenzyme A  (cytosol)
   Genes: K5W_RS0100715